AGORA2 Staphylococcus aureus M0646: Methionine and cysteine metabolism
Organism: Staphylococcus aureus M0646
19 reactions and 20 genes.

1. Methyltransferase, EC 2.1.1.-
   5 Methyltetrahydropteroyltri L glutamate + S-Adenosyl-L-homocysteine + H+ <=> S-Adenosyl-L-methionine + Tetrahydropteroyltri L glutamate  (cytosol)
   Genes: B709_RS10960

2. S-adenosylhomocysteine nucleosidase reversible, EC 3.2.2.9
   S-Adenosyl-L-homocysteine + H2O <=> Adenine + S-Ribosyl-L-homocysteine  (cytosol)
   Genes: B709_RS17515 and B709_RS17515

3. S-ribosylhomocysteine cleavage enzyme, EC 4.4.1.21
   S-Ribosyl-L-homocysteine => 4,5-dihydroxy-2,3-pentanedione + L-homocysteine  (cytosol)
   Genes: B709_RS06485

4. Cystathionine Beta-Synthase, EC 4.2.1.22
   L-homocysteine + L-serine => L-cystathionine + H2O  (cytosol)
   Genes: 1214901.3.1438_8.peg or 1214901.3.1492_5.peg

5. Cystathionine G-Lyase, EC 4.4.1.1
   L-cystathionine + H2O => 2-Oxobutanoate + L-cysteine + Ammonium  (cytosol)
   Genes: B709_RS11340

6. O-succinylhomoserine lyase (elimination), reversible, EC 4.2.99.9
   H2O + O-Succinyl-L-homoserine <=> 2-Oxobutanoate + H+ + Ammonium + Succinate  (cytosol)
   Genes: B709_RS10975

7. O-succinylhomoserine lyase reversible, EC 4.2.99.9
   L-cysteine + O-Succinyl-L-homoserine <=> L-cystathionine + H+ + Succinate  (cytosol)
   Genes: B709_RS10975

8. cystathionine b-lyase, EC 4.4.1.8
   L-cystathionine + H2O => L-homocysteine + Ammonium + Pyruvate  (cytosol)
   Genes: B709_RS10970

9. Methionine Synthase, EC 2.1.1.13
   5-Methyltetrahydrofolate + L-homocysteine => H+ + L-methionine + 5,6,7,8-Tetrahydrofolate  (cytosol)

10. Methionine Adenosyltransferase, EC 2.5.1.6
   ATP + H2O + L-methionine => S-Adenosyl-L-methionine + phosphate + Diphosphate  (cytosol)
   Genes: B709_RS04705

11. L-methionine-S-oxide reductase, reversible, EC 1.8.4.13, 1.8.4.14
   L-Methionine Sulfoxide + Reduced thioredoxin <=> H2O + L-methionine + Oxidized thioredoxin  (cytosol)
   Genes: B709_RS09055 or B709_RS16375

12. cysteine synthase (Thiosulfate), EC 2.5.1.47
   O-Acetyl-L-serine + Reduced thioredoxin + thiosulfate(2-) <=> Acetate + L-cysteine + H+ + Sulfite + Oxidized thioredoxin  (cytosol)
   Genes: B709_RS11615 or B709_RS09815

13. Cysteine Desulfhydrase, EC 4.4.1.1
   L-cysteine + H2O => Hydrogen sulfide + Ammonium + Pyruvate  (cytosol)
   Genes: B709_RS11340 or B709_RS10970

14. cysteine synthase, EC 2.5.1.47
   O-Acetyl-L-serine + Hydrogen sulfide => Acetate + L-cysteine + H+  (cytosol)
   Genes: 1214901.3.1438_8.peg or 1214901.3.1492_5.peg

15. O-Acetyl-L-homoserine succinate-lyase (adding cysteine), EC 2.5.1.48
   O-Acetyl-L-homoserine + L-cysteine => Acetate + L-cystathionine + H+  (cytosol)
   Genes: 1214901.3.1363.peg

16. 5 methyltetrahydropteroyltriglutamate homocysteine S methyltransferase, EC 2.1.1.14
   5 Methyltetrahydropteroyltri L glutamate + L-homocysteine => L-methionine + Tetrahydropteroyltri L glutamate  (cytosol)
   Genes: 1214901.3.1360_18.peg

17. homoserine O-trans-acetylase, EC 2.3.1.31
   Acetyl-CoA + L-homoserine <=> O-Acetyl-L-homoserine + CoA  (cytosol)
   Genes: 1214901.3.1038.peg

18. Serine acetyltransferase (EC 2.3.1.30)
   Acetyl-CoA + L-serine => O-Acetyl-L-serine + CoA  (cytosol)
   Genes: 1214901.3.1508_1.peg or 1214901.3.2412_3.peg

19. L-Serine Ammonia-Lyase Ec:4.3.1.17
   L-serine => Ammonium + Pyruvate  (cytosol)
   Genes: B709_RS08405 and B709_RS08410